Pathway: Degradation of aromatic compounds - Fretibacter rubidus
KEGG pathway frb01220
Organism: Fretibacter rubidus (Prokaryotes > Bacteria > Alphaproteobacteria > Fretibacter)
Projected from a reference pathway through KEGG orthologs, so not all of it need apply to this organism.
Only part of this genome's gene assignments is listed here.
Class: Pathway map

[Reactions]
  4-Hydroxy-2-oxopentanoate => Pyruvate + Acetaldehyde. Acetaldehyde + Pyruvate <=> 4-Hydroxy-2-oxopentanoate (R00750, EC 4.1.3.39). Catalysed by 4-hydroxy 2-oxovalerate aldolase: dmpG (AB6B37_08175).
  4-Hydroxybenzoate => 3,4-Dihydroxybenzoate. 4-Hydroxybenzoate + Oxygen + NADPH + H+ <=> 3,4-Dihydroxybenzoate + NADP+ + H2O (R01298, EC 1.14.13.2). Catalysed by p-hydroxybenzoate 3-monooxygenase: pobA (AB6B37_07335).
  1-Hydroxymethylnaphthalene => 1-Naphthaldehyde. 1-Hydroxymethylnaphthalene + NAD+ <=> 1-Naphthaldehyde + NADH + H+ (R06917, EC 1.1.1.1). Catalysed by S-(hydroxymethyl)glutathione dehydrogenase / alcohol dehydrogenase: AB6B37_02390, AB6B37_07280.
  (2-Naphthyl)methanol => 2-Naphthaldehyde. (2-Naphthyl)methanol + NAD+ <=> 2-Naphthaldehyde + NADH + H+ (R06927, EC 1.1.1.1). Catalysed by S-(hydroxymethyl)glutathione dehydrogenase / alcohol dehydrogenase: AB6B37_02390, AB6B37_07280.
